AGORA2 Enterococcus faecalis ERV85: ROS detoxification
Organism: Enterococcus faecalis ERV85
3 reactions and 6 genes.

1. Superoxide Dismutase, EC 1.15.1.1
   2 H+ + 2 superoxide -> Hydrogen peroxide + O2  (cytosol)
   Genes: HMPREF1342_RS19010
   KEGG R00275; MetaNetX MNXR104498

2. hydrogen peroxide reductase (thioredoxin), EC 1.11.1.7
   Hydrogen peroxide + Reduced thioredoxin -> 2 H2O + Oxidized thioredoxin  (cytosol)
   Genes: HMPREF1342_RS14995 or WP_002382086.1 or WP_002330914.1
   MetaNetX MNXR84323

3. Hydrogen-Peroxide:Hydrogen-Peroxide Oxidoreductase Ec:1.11.1.6
   2 Hydrogen peroxide -> 2 H2O + O2  (cytosol)
   Genes: (HMPREF1342_RS15565 or WP_002379460.1) or (HMPREF1342_RS15565 or WP_002379460.1)
   MetaNetX MNXR1045